Pentose and glucuronate interconversions in Paenibacillus polymyxa M1
Subsystem of Path2Models BMID000000142660, a genome-scale metabolic model of Paenibacillus polymyxa M1. It holds 11 reactions and 12 genes.
The model assigns no subsystems; reactions are grouped by the KEGG pathway of their KEGG reaction, so a group may be only a fragment of its pathway. Arrows are two-way because the pipeline did not curate directions.

1. D-Ribulose-5-phosphate 3-epimerase (MNXR4653_i), EC 5.1.3.1
   D-xylulose 5-phosphate(2-) ⇌ D-ribulose 5-phosphate(2-)  (intracellular)
   Genes: PPM_3124

2. beta-D-glucuronoside glucuronosohydrolase (MNXR59258_i), EC 3.2.1.31
   acceptor beta-D-glucuronoside + H2O ⇌ D-glucopyranuronate + a primary alcohol  (intracellular)
   Genes: PPM_2435

3. D-glucuronate aldose-ketose-isomerase (MNXR2849_i), EC 5.3.1.12
   D-glucopyranuronate ⇌ D-fructuronate  (intracellular)
   Genes: PPM_2053

4. D-Mannonate:NAD+ 5-oxidoreductase (MNXR3421_i), EC 1.1.1.57
   H(+) + NADH(2-) + D-fructuronate ⇌ D-mannonate + NAD(+)  (intracellular)
   Genes: PPM_2329

5. D-mannonate hydro-lyase (MNXR3617_i), EC 4.2.1.8
   H2O + 2-dehydro-3-deoxy-D-gluconate ⇌ D-mannonate  (intracellular)
   Genes: PPM_2330

6. UDP-glucose:NAD+ 6-oxidoreductase (MNXR24865_i), EC 1.1.1.22
   H2O + UDP-D-glucose(2-) + 2 NAD(+) ⇌ 3 H(+) + 2 NADH(2-) + UDP-alpha-D-glucuronate(3-)  (intracellular)
   Genes: PPM_1104 or PPM_1122

7. D-Altronate:NAD+ 3-oxidoreductase (MNXR32450_i), EC 1.1.1.57, 1.1.1.58
   H(+) + NADH(2-) + D-Tagaturonate ⇌ D-altronate + NAD(+)  (intracellular)
   Genes: PPM_2057

8. D-altronate hydro-lyase (2-dehydro-3-deoxy-D-gluconate-forming) (MNXR686_i), EC 4.2.1.7
   H2O + 2-dehydro-3-deoxy-D-gluconate ⇌ D-altronate  (intracellular)
   Genes: PPM_2058

9. UTP:alpha-D-glucose-1-phosphate uridylyltransferase (MNXR37123_i), EC 2.7.7.9
   H(+) + diphosphate(3-) + UDP-D-glucose(2-) ⇌ H(+) + UTP (3-) + alpha-D-glucose 1-phosphate(2-)  (intracellular)
   Genes: PPM_0349 or PPM_1093

10. D-Galacturonate aldose-ketose-isomerase (MNXR55612_i), EC 5.3.1.12
   D-Tagaturonate ⇌ alpha-D-galacturonate  (intracellular)
   Genes: PPM_2053

11. ATP:L-xylulose 1-phosphotransferase (MNXR59298_i), EC 2.7.1.5
   ATP + L-Xylulose ⇌ ADP + L-Xylulose 1-phosphate  (intracellular)
   Genes: PPM_2161